Listeria monocytogenes EGD-e (ModelSEED/ProjectNotebooks), a genome-scale metabolic model of Listeria monocytogenes EGD: subsystems with one or two reactions
The model file names no subsystems; reactions are grouped by the subsystem or pathway that their identifiers have in BiGG, VMH, KEGG or MetaCyc, so a group may be only a fragment of its pathway.

- H+ + Lipoate + ATP ⇌ PPi + Lipoyl-AMP in the cytosol. ATP:lipoate adenylyltransferase (EC 2.7.7.63), encoded by peg_758 or peg_923 or peg_2556.
Subsystem: Lipoic acid metabolism

- 2-Oxo-6-aminocaproate → delta1-Piperideine-2-carboxylate + H+ + H2O in the cytosol. 6-Amino-2-oxohexanoate cyclation, spontaneous (no gene).
- L-Lysine + H+ → CO2 + Cadaverine in the cytosol. L-Lysine carboxy-lyase (EC 4.1.1.18), encoded by peg_2683.
Subsystem: Lysine degradation

- PPi + Biotinyl-5-AMP → BIOT + H+ + ATP in the cytosol. Biotin:CoA ligase (AMP-forming) (EC 6.2.1.11, 6.3.4.10, 6.3.4.11), encoded by peg_1895.
Subsystem: Biotin metabolism

- Pyruvate + L-Aspartate4-semialdehyde → Dihydrodipicolinate + H+ + 2 H2O in the cytosol. L-Aspartate-4-semialdehyde hydro-lyase (adding pyruvate and (EC 4.2.1.52), encoded by peg_1427.
Subsystem: L-lysine biosynthesis I

- UDP-N-acetylglucosamine + Undecaprenylphosphate ⇌ Undecaprenyl diphospho N-acetyl-glucosamine + UMP in the cytosol. UDP-N-acetylglucosamine:undecaprenylphosphate N-acetylglucosamine -1-phosphate transferase (EC 2.7.8.33), encoded by peg_2509 or peg_951.
Subsystem: enterobacterial common antigen biosynthesis

- D-fructose-6-phosphate + Glyceraldehyde3-phosphate ⇌ D-Erythrose4-phosphate + D-Xylulose5-phosphate in the cytosol. D-Fructose 6-phosphate:D-glyceraldehyde-3-phosphate glycolaldehyde (EC 2.2.1.1), encoded by peg_1297 or peg_1025 or peg_1024 or peg_339 or peg_2649.
- Sedoheptulose 1,7-bisphosphate ⇌ Glycerone-phosphate + D-Erythrose4-phosphate in the cytosol. Sedoheptulose 1,7-bisphosphate D-glyceraldehyde-3-phosphate-lyase (EC 4.1.2.-, 4.1.2.13), encoded by peg_2546.
Subsystem: Carbon fixation in photosynthetic organisms

- 2-Aminoadipate 6-semialdehyde → delta1-Piperideine-6-L-carboxylate + H+ + H2O in the cytosol. 2-Aminoadipate 6-semialdehyde (EC 1.4.1.18), spontaneous (no gene).
Subsystem: Tropane, piperidine and pyridine alkaloid biosynthesis

- Isopentenyldiphosphate + Farnesyldiphosphate → PPi + trans,trans,cis-Geranylgeranyl diphosphate in the cytosol. Farnesyl diphosphate:Isopentenyl diphosphate farnesyl transferase (EC 2.5.1.-), encoded by peg_1307.
Subsystem: rubber biosynthesis

- Phosphoenolpyruvate + Glycerone ⇌ Glycerone-phosphate + Pyruvate in the cytosol. Phosphoenolpyruvate:glycerone phosphotransferase (EC 2.7.1.121), encoded by peg_344 or peg_2686 or peg_2685 or peg_2684 or peg_345 or peg_348.
Subsystem: glycerol degradation V

- Acetaldehyde + NAD + CoA ⇌ Acetyl-CoA + NADH + H+ in the cytosol. acetaldehyde:NAD+ oxidoreductase (CoA-acetylating) (EC 1.2.1.10), encoded by peg_1626.
- 2-Oxoglutarate + L-Phenylalanine ⇌ Phenylpyruvate + L-Glutamate in the cytosol. L-Phenylalanine:2-oxoglutarate aminotransferase (EC 2.6.1.1, 2.6.1.5, 2.6.1.57), encoded by peg_1916.
Subsystem: Phenylalanine metabolism

- Acetyl-CoA + H+ + Phosphate ⇌ CoA + Acetylphosphate in the cytosol. Acetyl-CoA:orthophosphate acetyltransferase (EC 2.3.1.8), encoded by peg_2094.
- Acetate + H+ + ATP ⇌ ADP + Acetylphosphate in the cytosol. ATP:acetate phosphotransferase (EC 2.7.2.1, 2.7.2.15), encoded by peg_1573.
Subsystem: Taurine and hypotaurine metabolism

- 2 Acetyl-CoA ⇌ CoA + Acetoacetyl-CoA in the cytosol. Acetyl-CoA:acetyl-CoA C-acetyltransferase (EC 2.3.1.9), encoded by peg_1406.
Subsystem: Fatty Acid Degradation

- H2O [cytosol] + Molybdate [extracellular space] + ATP [cytosol] → Molybdate [cytosol] + ADP [cytosol] + H+ [cytosol] + Phosphate [cytosol]. molybdate transport via ABC system (EC 3.6.3.29, 3.A.1.8.-), encoded by peg_1033 and peg_1032 and peg_1031.
Subsystem: molybdenum cofactor biosynthesis

- Pyruvate + H2O + Ubiquinone-8 → Acetate + Ubiquinol-8 + CO2 in the cytosol. pyruvate oxidase (EC 1.2.2.2, 1.2.5.1), encoded by peg_716.
Subsystem: pyruvate to cytochrome bo oxidase electron transfer

- Undecaprenyl diphospho N-acetyl-glucosamine + UDP-N-acetyl-D-mannosamine ⇌ N-Acetyl-beta-D-mannosaminyl-1,4-N-acetyl-D- glucosaminyldiphosphoundecaprenol + UDP in the cytosol. UDP-N-acetyl-D-mannosamine:N-acetyl-beta-D- (EC 2.4.1.187), encoded by peg_2511.
Subsystem: poly(ribitol phosphate) wall teichoic acid biosynthesis I (B. subtilis)

- Acetyl-CoA + H2O + Acetoacetyl-CoA → CoA + H+ + HMG-CoA in the cytosol. (S)-3-Hydroxy-3-methylglutaryl-CoA acetoacetyl-CoA-lyase (EC 2.3.3.10, 4.1.3.5), encoded by peg_1407.
Subsystem: Synthesis and degradation of ketone bodies

- 2-Hydroxymuconate ⇌ 4-Oxalocrotonate in the cytosol. 4-oxalocrotonate tautomerase (EC 5.3.2.-, 5.3.2.6), encoded by peg_2554.
Subsystem: Benzoate degradation

- H2O + Isochorismate → 2,3-Dihydro-2,3-dihydroxybenzoate_C7H7O4 + Pyruvate in the cytosol. Isochorismate pyruvate-hydrolase (EC 3.3.2.1), encoded by peg_623.
Subsystem: Biosynthesis of siderophore group nonribosomal peptides

- NADH + H+ + Ubiquinone-8 → Ubiquinol-8 + NAD in the cytosol. NADH dehydrogenase (ubiquinone-8 ) (EC 1.6.5.2, 1.6.5.3, 1.6.5.9), encoded by peg_2379.
- Ubiquinone-8 + Succinate ⇌ Ubiquinol-8 + Fumarate in the cytosol. succinate dehydrogenase (irreversible) (EC 1.3.5.1, 1.3.99.1), encoded by peg_352.
Subsystem: aerobic respiration I (cytochrome c)

- Isopentenyldiphosphate + Geranylgeranyl diphosphate → PPi + pendp in the cytosol. GGTT (EC 2.5.1.81), encoded by peg_2631 or peg_2630 or peg_1921 or peg_1923.
Subsystem: ophiobolin F biosynthesis

- Glycerol-3-phosphate + Ubiquinone-8 → Ubiquinol-8 + Glycerone-phosphate in the cytosol. glycerol-3-phosphate dehydrogenase (ubiquinone-8) (EC 1.1.5.3, 1.1.99.5), encoded by peg_1285.
- Glycerol-3-phosphate + 2-Demethylmenaquinone 8 → Glycerone-phosphate + 2-Demethylmenaquinol 8 in the cytosol. glycerol-3-phosphate dehydrogenase (demethylmenaquinone-8) (EC 1.1.5.3, 1.1.99.5), encoded by peg_1285.
Subsystem: glycerol-3-phosphate to cytochrome bo oxidase electron transfer

- S-Dihydroorotate + Ubiquinone-8 → Ubiquinol-8 + Orotate in the cytosol. dihydoorotic acid dehydrogenase (quinone8) (EC 1.3.3.1, 1.3.5.2), encoded by peg_1825 and peg_2934.
Subsystem: superpathway of histidine, purine, and pyrimidine biosynthesis

- Carbamate + 2 H+ ⇌ CO2 + NH3 in the cytosol. carbamate hydro-lyase (EC 3.5.1.110, 4.2.1.104), spontaneous (no gene).
Subsystem: Nitrogen metabolism

- 1-4-Dihydroxy-2-naphthoate + Farnesylfarnesylgeraniol + H+ → PPi + CO2 + 2-Demethylmenaquinol 8 in the cytosol. 1,4-dihydroxy-2-naphthoate octaprenyltransferase (EC 2.5.1.74), encoded by peg_1669.
- H2O + GTP → H+ + Formate + 7,8-Dihydroneopterin 3'-triphosphate in the cytosol. GTP 7,8-8,9-dihydrolase (EC 3.5.4.16), encoded by peg_1924.
Subsystem: superpathway of chorismate metabolism

- D-glucose-6-phosphate + NADP ⇌ 6-phospho-D-glucono-1-5-lactone + NADPH + H+ in the cytosol. D-Glucose-6-phosphate:NADP+ 1-oxoreductase (EC 1.1.1.363, 1.1.1.49), encoded by peg_1969.
Subsystem: pentose phosphate pathway (oxidative branch) I

- 2 O2- → H2O2 + O2 in the cytosol. Superoxide:superoxide oxidoreductase (EC 1.15.1.1), encoded by peg_1431.
Subsystem: superoxide radicals degradation

- 3 NADPH + 4 H+ + Sulfite → 3 NADP + H2S + 3 H2O in the cytosol. hydrogen-sulfide:NADP+ oxidoreductase (EC 1.8.1.2, 1.8.2.2), encoded by GAP.
Subsystem: Sulfur metabolism

- strcoa + Glycerol-3-phosphate → 1-octadecanoyl-sn-glycerol 3-phosphate + CoA in the cytosol. stearoyl-glycerol-3-phosphate O-acyltransferase (EC 2.3.1.15), encoded by peg_1276 and peg_1801.
Subsystem: superpathway of phospholipid biosynthesis I (bacteria)

- S-Ribosylhomocysteine ⇌ 4-5-dihydroxy-2-3-pentanedione + Homocysteine in the cytosol. S-(5-deoxy-D-ribos-5-yl)-L-homocysteine homocysteine-lyase (EC 4.4.1.21), encoded by peg_1280.
Subsystem: S-adenosyl-L-methionine cycle I

- Arsenite [cytosol] ⇌ Arsenite [extracellular space]. arsenite transporter via uniport, encoded by peg_1292.
Subsystem: arsenic detoxification (mammals)

- FAD + Succinate ⇌ Fumarate + FADH2 in the cytosol. Succinate:(acceptor) oxidoreductase (EC 1.3.99.1), encoded by peg_352.
Subsystem: Carbon fixation pathways in prokaryotes

- FMN + NADH + H+ → flavin_mononucleotide reduced_C17H22N4O9P + NAD in the cytosol. FMNH2:NAD+ oxidoreductase (EC 1.5.1.-, 1.5.1.29, 1.5.1.39), encoded by peg_2341.
- FMN + NADPH + H+ → NADP + flavin_mononucleotide reduced_C17H22N4O9P in the cytosol. FMNH2:NADP+ oxidoreductase (EC 1.5.1.-, 1.5.1.29, 1.5.1.38), encoded by peg_2341 or peg_2102 or peg_928.
Subsystem: Butirosin and neomycin biosynthesis

- Sedoheptulose7-phosphate + ATP ⇌ Sedoheptulose 1,7-bisphosphate + ADP in the cytosol. ATP:Sedoheptulose 7-phosphate 1-phosphotransferase (EC 2.7.1.11), encoded by peg_1563.
Subsystem: sedoheptulose bisphosphate bypass

- ADP [cytosol] + 4 H+ [extracellular space] + Phosphate [cytosol] ⇌ 3 H+ [cytosol] + H2O [cytosol] + ATP [cytosol]. ATP synthase (four protons for one ATP) (EC 3.6.3.14, 7.1.2.2), encoded by peg_88 or peg_2522 or peg_2521 or peg_2520 or peg_92 or peg_91 or peg_90 or peg_2526 or peg_2525 or peg_2524 or peg_2523 or peg_2519 or peg_2518.
Subsystem: ATP biosynthesis

- PPi + H2O → 2 H+ + 2 Phosphate in the cytosol. Pyrophosphate phosphohydrolase (EC 3.6.1.1), encoded by peg_1440.
Subsystem: (aminomethyl)phosphonate degradation

- L-2-Amino-acetoacetate + H+ → CO2 + Aminoacetone in the cytosol. L-2-amino-3-oxobutanoate decarboxylation (spontaneous), spontaneous (no gene).
Subsystem: aminopropanol phosphate biosynthesis II

- Glycerol [cytosol] ⇌ Glycerol [extracellular space]. glycerol transport in/out via diffusion reversible, encoded by peg_1531 or peg_1159.
Subsystem: glycerol degradation I